One subsystem of Path2Models BMID000000141775, a genome-scale metabolic model of Bifidobacterium longum subsp. longum (strain JDM301): 1 reaction and 1 gene.
The model assigns no subsystems; reactions are grouped by the KEGG pathway of their KEGG reaction, so a group may be only a fragment of its pathway. Arrows are two-way because the pipeline did not curate directions.

1. Acetyl-CoA:carbon-dioxide ligase (ADP-forming), EC 6.4.1.2
   H(+) + malonyl-CoA(5-) + ADP + phosphate <-> acetyl-CoA(4-) + ATP + bicarbonate  (intracellular)
   Genes: BLJ_1809
   KEGG R00742

Subsystem: Tetracycline biosynthesis